One subsystem of Path2Models BMID000000141639, a genome-scale metabolic model of Sphaerochaeta globosa (strain ATCC BAA-1886 / DSM 22777 / Buddy): 2 reactions and 1 gene.
The model assigns no subsystems; reactions are grouped by the KEGG pathway of their KEGG reaction, so a group may be only a fragment of its pathway. Arrows are two-way because the pipeline did not curate directions.

1. R07771, EC 2.7.7.63
   AMP + a [lipoyl-carrier protein] N6-lipoyl-L-lysine <=> lipoyl-AMP(1-) + apoprotein  (intracellular)
   Genes: SpiBuddy_0771

2. ATP:lipoate adenylyltransferase, EC 2.7.7.63
   H(+) + lipoate + ATP <=> diphosphate(3-) + lipoyl-AMP(1-)  (intracellular)
   Genes: SpiBuddy_0771

Subsystem: Lipoic acid metabolism